A KEGG organism pathway
Organism: Klebsiella pneumoniae subsp. pneumoniae KPNIH24 (Prokaryotes > Bacteria > Enterobacteria > Klebsiella)
Derived from the reference map by orthology, which does not show that the pathway is active here.

Reaction sequence 1
1) 5-Phospho-alpha-D-ribose 1-diphosphate <=> 1-(5-Phospho-D-ribosyl)-ATP. 1-(5-Phospho-D-ribosyl)-ATP + Diphosphate <=> ATP + 5-Phospho-alpha-D-ribose 1-diphosphate (R01071, EC 2.4.2.17). Catalysed by ATP phosphoribosyltransferase: hisG (KPNIH24_10935).
2) 1-(5-Phospho-D-ribosyl)-ATP => Phosphoribosyl-AMP. 1-(5-Phospho-D-ribosyl)-ATP + H2O <=> Phosphoribosyl-AMP + Diphosphate (R04035, EC 3.6.1.31). Catalysed by phosphoribosyl-AMP cyclohydrolase / phosphoribosyl-ATP pyrophosphohydrolase: KPNIH24_10900.
3) Phosphoribosyl-AMP => 5-(5-Phospho-D-ribosylaminoformimino)-1-(5-phosphoribosyl)-imidazole-4-carboxamide. Phosphoribosyl-AMP + H2O <=> 5-(5-Phospho-D-ribosylaminoformimino)-1-(5-phosphoribosyl)-imidazole-4-carboxamide (R04037, EC 3.5.4.19). Catalysed by phosphoribosyl-AMP cyclohydrolase / phosphoribosyl-ATP pyrophosphohydrolase: KPNIH24_10900.
4) 5-(5-Phospho-D-ribosylaminoformimino)-1-(5-phosphoribosyl)-imidazole-4-carboxamide <=> N-(5'-Phospho-D-1'-ribulosylformimino)-5-amino-1-(5''-phospho-D-ribosyl)-4-imidazolecarboxamide (R04640, EC 5.3.1.16). Catalysed by phosphoribosylformimino-5-aminoimidazole carboxamide ribotide isomerase: KPNIH24_10910.
5) N-(5'-Phospho-D-1'-ribulosylformimino)-5-amino-1-(5''-phospho-D-ribosyl)-4-imidazolecarboxamide => D-erythro-1-(Imidazol-4-yl)glycerol 3-phosphate. N-(5'-Phospho-D-1'-ribulosylformimino)-5-amino-1-(5''-phospho-D-ribosyl)-4-imidazolecarboxamide + L-Glutamine <=> D-erythro-1-(Imidazol-4-yl)glycerol 3-phosphate + 1-(5'-Phosphoribosyl)-5-amino-4-imidazolecarboxamide + L-Glutamate (R04558, EC 4.3.2.10). Catalysed by imidazole glycerol-phosphate synthase subunit HisF: KPNIH24_10905; imidazole glycerol-phosphate synthase subunit HisH: hisH (KPNIH24_10915).
6) D-erythro-1-(Imidazol-4-yl)glycerol 3-phosphate => 3-(Imidazol-4-yl)-2-oxopropyl phosphate. D-erythro-1-(Imidazol-4-yl)glycerol 3-phosphate <=> 3-(Imidazol-4-yl)-2-oxopropyl phosphate + H2O (R03457, EC 4.2.1.19). Catalysed by imidazoleglycerol-phosphate dehydratase / histidinol-phosphatase: KPNIH24_10920.
7) 3-(Imidazol-4-yl)-2-oxopropyl phosphate <=> L-Histidinol phosphate. L-Histidinol phosphate + 2-Oxoglutarate <=> 3-(Imidazol-4-yl)-2-oxopropyl phosphate + L-Glutamate (R03243, EC 2.6.1.9). Catalysed by histidinol-phosphate aminotransferase: KPNIH24_10925.
8) L-Histidinol phosphate => L-Histidinol. L-Histidinol phosphate + H2O <=> L-Histidinol + Orthophosphate (R03013, EC 3.1.3.15). Catalysed by imidazoleglycerol-phosphate dehydratase / histidinol-phosphatase: KPNIH24_10920.
9) L-Histidinol => L-Histidinal. L-Histidinol + NAD+ <=> L-Histidinal + NADH + H+ (R03012, EC 1.1.1.23). Catalysed by histidinol dehydrogenase: hisD (KPNIH24_10930).
10) L-Histidinal => L-Histidine. L-Histidinal + H2O + NAD+ <=> L-Histidine + NADH + H+ (R01163, EC 1.1.1.23). Catalysed by histidinol dehydrogenase: hisD.

Reaction sequence 2 (genes listed for only part of it)
1) L-Histidine => Urocanate. L-Histidine <=> Urocanate + Ammonia (R01168, EC 4.3.1.3). Catalysed by histidine ammonia-lyase: KPNIH24_20660.
2) Urocanate => 4-Imidazolone-5-propanoate. 4-Imidazolone-5-propanoate <=> Urocanate + H2O (R02914, EC 4.2.1.49). Catalysed by urocanate hydratase: KPNIH24_20665.
3) 4-Imidazolone-5-propanoate => N-Formimino-L-glutamate. 4-Imidazolone-5-propanoate + H2O <=> N-Formimino-L-glutamate (R02288, EC 3.5.2.7). Catalysed by imidazolonepropionase: KPNIH24_20680.
4) N-Formimino-L-glutamate => N-Formyl-L-glutamate. Reaction R02286. No gene is listed for this step.
5) N-Formyl-L-glutamate => L-Glutamate. Reaction R00525. No gene is listed for this step.
  Alternative to steps 4-5: N-Formimino-L-glutamate => L-Glutamate. N-Formimino-L-glutamate + H2O <=> L-Glutamate + Formamide (R02285, EC 3.5.3.8). Catalysed by formiminoglutamase: KPNIH24_20675.

This pathway is Histidine metabolism - Klebsiella pneumoniae subsp. pneumoniae KPNIH24.
KEGG pathway kph00340
Class: Metabolism > Amino acid metabolism

Modules complete in this genome
  Histidine biosynthesis, PRPP => histidine (M00026)
  Histidine degradation, histidine => N-formiminoglutamate => glutamate (M00045)
